nanno_CCMP537_ori (svooss/iSO1949_N_oceanica-GEM): Pyruvate metabolism;Glyoxylate metabolism
Organism: an organism or community that the file does not name
3 reactions and 3 genes.

1. (FeFe)-hydrogenase, chloroplast (HYDAh), EC 1.12.7.2, 1.12.99.-
   2 Reduced ferredoxin <-> 2 Oxidized ferredoxin + 2 H+ + H2  (H)
   Genes: NSV4U017162.m.34948

2. (FeFe)-hydrogenase, cytoplasm (HYDA), EC 1.12.7.2, 1.12.99.-
   2 Reduced ferredoxin <-> 2 Oxidized ferredoxin + 2 H+ + H2  (cytoplasm)
   Genes: NSV4U017162.m.34948

3. (FeFe)-hydrogenase, mitochondria (HYDAm), EC 1.12.7.2, 1.12.99.-
   2 Reduced ferredoxin <-> 2 Oxidized ferredoxin + 2 H+ + H2  (mitochondrion)
   Genes: evm.model.NODE_8032_length_56989_cov_34.383003.2 and evm.model.NODE_2781_length_14987_cov_35.689262.4